One subsystem of AGORA2 Campylobacter coli 151 9, a genome-scale metabolic model of Campylobacter coli 151 9, version 2.01: 8 reactions and 11 genes.

reaction | equation | compartment | EC | gene rule | PMID
Sedoheptulose 1,7-bisphosphate D-glyceraldehyde-3-phosphate-lyase | Sedoheptulose 1,7-bisphosphate <=> Dihydroxyacetone phosphate + D-Erythrose 4-phosphate | cytosol | 4.1.2.13 | CCO8_RS03320 | -
Transaldolase | Glyceraldehyde 3-phosphate + Sedoheptulose 7-phosphate <=> D-Erythrose 4-phosphate + D-Fructose 6-phosphate | cytosol | 2.2.1.2 | 887285.3.1194_41.peg | -
Transketolase | D-Erythrose 4-phosphate + D-xylulose 5-phosphate(2-) <=> D-Fructose 6-phosphate + Glyceraldehyde 3-phosphate | cytosol | 2.2.1.1 | 887285.3.825_42.peg | -
D-xylulose-5-phosphate:thiamin diphosphate glycolaldehydetransferase | H+ + Thiamine diphosphate + D-xylulose 5-phosphate(2-) <=> alpha,beta-Dihydroxyethyl-ThDP + Glyceraldehyde 3-phosphate | cytosol | - | WP_002783198.1 | -
Transketolase | alpha-D-Ribose 5-phosphate + D-xylulose 5-phosphate(2-) <=> Glyceraldehyde 3-phosphate + Sedoheptulose 7-phosphate | cytosol | 2.2.1.1 | 887285.3.825_42.peg | -
Phosphoribosylpyrophosphate Synthetase | ATP + alpha-D-Ribose 5-phosphate <=> AMP + H+ + 5-Phospho-alpha-D-ribose 1-diphosphate | cytosol | 2.7.6.1 | CCO8_RS07785 or FOC43_RS02890 | -
Ribose-5-Phosphate Isomerase | alpha-D-Ribose 5-phosphate <=> D-ribulose 5-phosphate(2-) | cytosol | 5.3.1.6 | 887285.3.153_40.peg | -
Ribulose 5-Phosphate 3-Epimerase | D-ribulose 5-phosphate(2-) <=> D-xylulose 5-phosphate(2-) | cytosol | 5.1.3.1 | (rpe or CCO8_RS06955) or (FOC43_RS00435 or CCO8_RS04200) | -

Genes: CCO8_RS03320, CCO8_RS07785, FOC43_RS02890, rpe, CCO8_RS06955, FOC43_RS00435, CCO8_RS04200, 887285.3.153_40.peg, 887285.3.1194_41.peg, WP_002783198.1, 887285.3.825_42.peg

Subsystem: Pentose phosphate pathway